Pathway: Carbon metabolism - Wolbachia endosymbiont of Culex quinquefasciatus Pel
KEGG pathway wpi01200
Organism: Wolbachia endosymbiont of Culex quinquefasciatus Pel (Prokaryotes > Bacteria > Alphaproteobacteria > Wolbachia)
Genes are placed on KEGG's reference pathway by orthology. The organism may not use every step.
Class: Pathway map

Carbon metabolism is the most basic aspect of life. This map presents an overall view of central carbon metabolism, where the number of carbons is shown for each compound denoted by a circle, excluding a cofactor (CoA, CoM, THF, or THMPT) that is replaced by an asterisk. The map contains carbon utilization pathways of glycolysis (map00010), pentose phosphate pathway (map00030), and citrate cycle (map00020), and six known carbon fixation pathways (map00710 and map00720) as well as some pathways of methane metabolism (map00680). The six carbon fixation pathways are: (1) reductive pentose phosphate cycle (Calvin cycle) in plants and cyanobacteria that perform oxygenic photosynthesis, (2) reductive citrate cycle in photosynthetic green sulfur bacteria and some chemolithoautotrophs, (3) 3-hydroxypropionate bi-cycle in photosynthetic green nonsulfur bacteria, two variants of 4-hydroxybutyrate pathways in Crenarchaeota called (4) hydroxypropionate-hydroxybutyrate cycle and (5) dicarboxylate-hydroxybutyrate cycle, and (6) reductive acetyl-CoA pathway in methanogenic bacteria.

[Citrate cycle (TCA cycle, Krebs cycle) (module M00009, complete in this genome)]
Step 1: Acetyl-CoA + Oxaloacetate <=> Citrate. Citrate + CoA <=> Acetyl-CoA + H2O + Oxaloacetate (R00351, EC 2.3.3.1). Catalysed by citrate synthase: gltA (WP0983).
Step 2: Citrate => Isocitrate. Citrate <=> cis-Aconitate + H2O (R01325, EC 4.2.1.3). Catalysed by aconitate hydratase: acnA (WP1089). Then: Isocitrate <=> cis-Aconitate + H2O (R01900, EC 4.2.1.3). Catalysed by aconitate hydratase: acnA. Alternatively: Citrate <=> Isocitrate (R01324, EC 4.2.1.3). Catalysed by aconitate hydratase: acnA.
Step 3: Isocitrate => 2-Oxoglutarate. Isocitrate + NADP+ <=> Oxalosuccinate + NADPH + H+ (R01899, EC 1.1.1.42). Catalysed by isocitrate dehydrogenase: WP0547. Then: Oxalosuccinate <=> 2-Oxoglutarate + CO2 (R00268, EC 1.1.1.42). Catalysed by isocitrate dehydrogenase: WP0547. Alternatively: Isocitrate + NADP+ <=> 2-Oxoglutarate + CO2 + NADPH + H+ (R00267, EC 1.1.1.42). Catalysed by isocitrate dehydrogenase: WP0547.
Step 4: 2-Oxoglutarate + Enzyme N6-(lipoyl)lysine => [Dihydrolipoyllysine-residue succinyltransferase] S-succinyldihydrolipoyllysine. 2-Oxoglutarate + Thiamin diphosphate <=> 3-Carboxy-1-hydroxypropyl-ThPP + CO2 (R00621, EC 1.2.4.2). Catalysed by 2-oxoglutarate dehydrogenase E1 component: sucA (WP0520). Then: 3-Carboxy-1-hydroxypropyl-ThPP + Enzyme N6-(lipoyl)lysine <=> [Dihydrolipoyllysine-residue succinyltransferase] S-succinyldihydrolipoyllysine + Thiamin diphosphate (R03316, EC 1.2.4.2). Catalysed by 2-oxoglutarate dehydrogenase E1 component: sucA. Alternatively: 2-Oxoglutarate + Enzyme N6-(lipoyl)lysine <=> [Dihydrolipoyllysine-residue succinyltransferase] S-succinyldihydrolipoyllysine + CO2 (R01700, EC 1.2.4.2). Catalysed by 2-oxoglutarate dehydrogenase E1 component: sucA.
Step 5: [Dihydrolipoyllysine-residue succinyltransferase] S-succinyldihydrolipoyllysine => Succinyl-CoA + Enzyme N6-(dihydrolipoyl)lysine. Succinyl-CoA + Enzyme N6-(dihydrolipoyl)lysine <=> CoA + [Dihydrolipoyllysine-residue succinyltransferase] S-succinyldihydrolipoyllysine (R02570, EC 2.3.1.61). Catalysed by 2-oxoglutarate dehydrogenase E2 component (dihydrolipoamide succinyltransferase): sucB (WP0062).
Step 6: Enzyme N6-(dihydrolipoyl)lysine => Enzyme N6-(lipoyl)lysine. Enzyme N6-(dihydrolipoyl)lysine + NAD+ <=> Enzyme N6-(lipoyl)lysine + NADH + H+ (R07618, EC 1.8.1.4). Catalysed by dihydrolipoyl dehydrogenase: lpdA (WP0093), lpdA (WP0896).
Step 7: Succinyl-CoA <=> Succinate. ATP + Succinate + CoA <=> ADP + Orthophosphate + Succinyl-CoA (R00405, EC 6.2.1.5). Catalysed by succinyl-CoA synthetase alpha subunit: sucD (WP0960); succinyl-CoA synthetase beta subunit: sucC (WP0961).
Step 8: Succinate <=> Fumarate. Quinone + Succinate <=> Hydroquinone + Fumarate (R02164, EC 1.3.5.1). Catalysed by succinate dehydrogenase flavoprotein subunit: sdhA (WP0681); succinate dehydrogenase iron-sulfur subunit: sdhB (WP0580); succinate dehydrogenase cytochrome b subunit: sdhC (WP1068); succinate dehydrogenase membrane anchor subunit: sdhD (WP1069).
Step 9: Fumarate <=> (S)-Malate. (S)-Malate <=> Fumarate + H2O (R01082, EC 4.2.1.2). Catalysed by fumarate hydratase, class II: fumC (WP0216).
Step 10: (S)-Malate <=> Oxaloacetate. (S)-Malate + NAD+ <=> Oxaloacetate + NADH + H+ (R00342, EC 1.1.1.37). Catalysed by malate dehydrogenase: mdh (WP0855).

[CAM (Crassulacean acid metabolism), light (module M00169, complete in this genome)]
Step 1: (S)-Malate <=> Pyruvate + CO2. (S)-Malate + NADP+ <=> Pyruvate + CO2 + NADPH + H+ (R00216, EC 1.1.1.40). Catalysed by malate dehydrogenase (oxaloacetate-decarboxylating)(NADP+): maeB (WP1210).
Step 2: Pyruvate => Phosphoenolpyruvate. ATP + Pyruvate + Orthophosphate <=> AMP + Phosphoenolpyruvate + Diphosphate (R00206, EC 2.7.9.1). Catalysed by pyruvate, orthophosphate dikinase: ppdK (WP1201).

[Reductive pentose phosphate cycle (Calvin cycle) (module M00165, partly present)]
Step 1: CO2 + D-Ribulose 1,5-bisphosphate => 3-Phospho-D-glycerate. Reaction R00024. No gene is listed for this step.
Step 2: 3-Phospho-D-glycerate <=> 3-Phospho-D-glyceroyl phosphate. ATP + 3-Phospho-D-glycerate <=> ADP + 3-Phospho-D-glyceroyl phosphate (R01512, EC 2.7.2.3). Catalysed by phosphoglycerate kinase: pgk (WP0835).
Step 3: 3-Phospho-D-glyceroyl phosphate <=> D-Glyceraldehyde 3-phosphate. D-Glyceraldehyde 3-phosphate + Orthophosphate + NAD+ <=> 3-Phospho-D-glyceroyl phosphate + NADH + H+ (R01061, EC 1.2.1.12). Catalysed by glyceraldehyde 3-phosphate dehydrogenase (phosphorylating): gap (WP0156).
Step 4: D-Glyceraldehyde 3-phosphate <=> Glycerone phosphate (R01015, EC 5.3.1.1). Catalysed by triosephosphate isomerase (TIM): tpiA (WP0532).
Step 5: D-Glyceraldehyde 3-phosphate + Glycerone phosphate <=> D-Fructose 1,6-bisphosphate. D-Fructose 1,6-bisphosphate <=> Glycerone phosphate + D-Glyceraldehyde 3-phosphate (R01068, EC 4.1.2.13). Catalysed by fructose-bisphosphate aldolase, class I: fba (WP1081).
Step 6: D-Fructose 1,6-bisphosphate => D-Fructose 6-phosphate. D-Fructose 1,6-bisphosphate + H2O <=> D-Fructose 6-phosphate + Orthophosphate (R00762, EC 3.1.3.11). Catalysed by fructose-1,6-bisphosphatase II: glpX (WP0071).
Step 7: D-Fructose 6-phosphate + D-Glyceraldehyde 3-phosphate <=> D-Erythrose 4-phosphate + D-Xylulose 5-phosphate (R01067, EC 2.2.1.1). Catalysed by transketolase: tkt (WP0229).
Step 8: D-Erythrose 4-phosphate + Glycerone phosphate => Sedoheptulose 1,7-bisphosphate. Sedoheptulose 1,7-bisphosphate <=> Glycerone phosphate + D-Erythrose 4-phosphate (R01829, EC 4.1.2.13). Catalysed by fructose-bisphosphate aldolase, class I: fba.
Step 9: From the product of step 7: D-Erythrose 4-phosphate + D-Fructose 6-phosphate <=> Sedoheptulose 7-phosphate + D-Glyceraldehyde 3-phosphate. Sedoheptulose 7-phosphate + D-Glyceraldehyde 3-phosphate <=> D-Erythrose 4-phosphate + D-Fructose 6-phosphate (R08575, EC 2.2.1.2). Catalysed by transaldolase: WP1160.
Step 10: From the product of step 8: Sedoheptulose 1,7-bisphosphate => Sedoheptulose 7-phosphate. Reaction R01845. No gene is listed for this step.
Step 11: Sedoheptulose 7-phosphate + D-Glyceraldehyde 3-phosphate <=> D-Ribose 5-phosphate + D-Xylulose 5-phosphate (R01641, EC 2.2.1.1). Catalysed by transketolase: tkt.
Step 12: D-Ribose 5-phosphate <=> D-Ribulose 5-phosphate. Reaction R01056. No gene is listed for this step.
Step 13: From the product of step 11: D-Xylulose 5-phosphate <=> D-Ribulose 5-phosphate. D-Ribulose 5-phosphate <=> D-Xylulose 5-phosphate (R01529, EC 5.1.3.1). Catalysed by ribulose-phosphate 3-epimerase: rpe (WP0832).
Step 14: D-Ribulose 5-phosphate => D-Ribulose 1,5-bisphosphate. Reaction R01523. No gene is listed for this step.

[Glycolysis (Embden-Meyerhof pathway), glucose => pyruvate (module M00001, partly present)]
Step 1: alpha-D-Glucose => alpha-D-Glucose 6-phosphate. Reaction R01786 or R02189 or R09085. No gene is listed for this step.
Step 2: alpha-D-Glucose 6-phosphate <=> D-Fructose 6-phosphate. Reaction R13199. No gene is listed for this step.
Step 3: D-Fructose 6-phosphate => D-Fructose 1,6-bisphosphate. Reaction R00756 or R05805. No gene is listed for this step.
Step 4: D-Fructose 1,6-bisphosphate <=> Glycerone phosphate + D-Glyceraldehyde 3-phosphate. Reaction R01068 (fba), as in step 5 of module M00165.
Step 5: Glycerone phosphate <=> D-Glyceraldehyde 3-phosphate. Reaction R01015 (tpiA), as in step 4 of module M00165.
Step 6: D-Glyceraldehyde 3-phosphate <=> 3-Phospho-D-glyceroyl phosphate. Reaction R01061 (gap), as in step 3 of module M00165.
Step 7: 3-Phospho-D-glyceroyl phosphate <=> 3-Phospho-D-glycerate. Reaction R01512 (pgk), as in step 2 of module M00165.
Step 8: 3-Phospho-D-glycerate <=> 2-Phospho-D-glycerate. 2-Phospho-D-glycerate <=> 3-Phospho-D-glycerate (R01518, EC 5.4.2.12). Catalysed by 2,3-bisphosphoglycerate-independent phosphoglycerate mutase: pgm (WP0669).
Step 9: 2-Phospho-D-glycerate <=> Phosphoenolpyruvate. 2-Phospho-D-glycerate <=> Phosphoenolpyruvate + H2O (R00658, EC 4.2.1.11). Catalysed by enolase 1/2/3: eno (WP0205).
Step 10: Phosphoenolpyruvate => Pyruvate. Reaction R00200. No gene is listed for this step.

[Further reactions]
  Propanoyl-CoA => (S)-Methylmalonyl-CoA. ATP + Propanoyl-CoA + HCO3- <=> ADP + Orthophosphate + (S)-Methylmalonyl-CoA (R01859, EC 6.4.1.3). Catalysed by propionyl-CoA carboxylase alpha subunit: pccA (WP0617); propionyl-CoA carboxylase beta subunit: pccB (WP0889).
  Glycine => L-Serine. 5,10-Methylenetetrahydrofolate + Glycine + H2O <=> Tetrahydrofolate + L-Serine (R00945, EC 2.1.2.1). Catalysed by glycine hydroxymethyltransferase: glyA (WP0836).
  Glycine => Ammonia. Glycine + Tetrahydrofolate + NAD+ <=> 5,10-Methylenetetrahydrofolate + Ammonia + CO2 + NADH + H+ (R01221, EC 1.4.1.27). Catalysed by dihydrolipoyl dehydrogenase: lpdA.
  10-Formyltetrahydrofolate => 5,10-Methenyltetrahydrofolate. 5,10-Methenyltetrahydrofolate + H2O <=> 10-Formyltetrahydrofolate + H+ (R01655, EC 3.5.4.9). Catalysed by methylenetetrahydrofolate dehydrogenase (NADP+) / methenyltetrahydrofolate cyclohydrolase: folD (WP0744).
  5,10-Methenyltetrahydrofolate => 5,10-Methylenetetrahydrofolate. 5,10-Methylenetetrahydrofolate + NADP+ <=> 5,10-Methenyltetrahydrofolate + NADPH (R01220, EC 1.5.1.5). Catalysed by methylenetetrahydrofolate dehydrogenase (NADP+) / methenyltetrahydrofolate cyclohydrolase: folD.
  Dihydrolipoylprotein => Lipoylprotein. Dihydrolipoylprotein + NAD+ <=> Lipoylprotein + NADH + H+ (R03815, EC 1.8.1.4). Catalysed by dihydrolipoyl dehydrogenase: lpdA.
  D-Ribose 5-phosphate <=> 5-Phospho-alpha-D-ribose 1-diphosphate. ATP + D-Ribose 5-phosphate <=> AMP + 5-Phospho-alpha-D-ribose 1-diphosphate (R01049, EC 2.7.6.1). Catalysed by ribose-phosphate pyrophosphokinase: prsA (WP0227).
  (Z)-But-2-ene-1,2,3-tricarboxylate <=> (2S,3R)-3-Hydroxybutane-1,2,3-tricarboxylate. (2S,3R)-3-Hydroxybutane-1,2,3-tricarboxylate <=> (Z)-But-2-ene-1,2,3-tricarboxylate + H2O (R04425, EC 4.2.1.99). Catalysed by aconitate hydratase A / 2-methylisocitrate dehydratase: acnA.
  Pyruvate => Acetyl-CoA. Pyruvate + CoA + NAD+ <=> Acetyl-CoA + CO2 + NADH + H+ (R00209, EC 1.2.1.104). Catalysed by pyruvate dehydrogenase E1 component subunit alpha: pdhA (WP0086); pyruvate dehydrogenase E1 component subunit beta: WP1274; dihydrolipoyl dehydrogenase: lpdA; pyruvate dehydrogenase E2 component (dihydrolipoyllysine-residue acetyltransferase): aceF (WP0791).
  2-Oxoglutarate => Succinyl-CoA. 2-Oxoglutarate + CoA + NAD+ <=> Succinyl-CoA + CO2 + NADH + H+ (R08549, EC 1.2.1.105). Catalysed by 2-oxoglutarate dehydrogenase E1 component: sucA; dihydrolipoyl dehydrogenase: lpdA; 2-oxoglutarate dehydrogenase E2 component (dihydrolipoamide succinyltransferase): sucB.

[Modules complete in this genome]
  Citrate cycle, first carbon oxidation, oxaloacetate => 2-oxoglutarate (M00010)
  Citrate cycle, second carbon oxidation, 2-oxoglutarate => oxaloacetate (M00011)
  PRPP biosynthesis, ribose-5P => PRPP (M00005)
  Citrate cycle (TCA cycle, Krebs cycle) (M00009)
  Pyruvate oxidation, pyruvate => acetyl-CoA (M00307)
  CAM (Crassulacean acid metabolism), light (M00169)
